Metabolic pathways - Blattabacterium sp. BPLAN (Periplaneta americana) (part 2 of 3)
KEGG pathway bpi01100
Organism: Blattabacterium sp. BPLAN (Periplaneta americana) (Prokaryotes > Bacteria > Bacteroidota > Blattabacterium)
Projected from a reference pathway through KEGG orthologs, so not all of it need apply to this organism.

Lipoic acid biosynthesis, plants and bacteria, octanoyl-ACP => dihydrolipoyl-E2/H (module M00881, complete in this genome)
(2) [Lipoyl-carrier protein E2]-N6-octanoyl-L-lysine <=> Enzyme N6-(dihydrolipoyl)lysine. [Lipoyl-carrier protein E2]-N6-octanoyl-L-lysine + [Fe-S] cluster scaffold protein carrying a [4Fe-4S]2+ cluster + 2 S-Adenosyl-L-methionine + 2 Reduced [2Fe-2S] ferredoxin + 8 H+ <=> Enzyme N6-(dihydrolipoyl)lysine + [Fe-S] cluster scaffold protein + 2 Hydrogen sulfide + 4 Fe2+ + 2 L-Methionine + 2 5'-Deoxyadenosine + 2 Oxidized [2Fe-2S] ferredoxin (R12423, EC 2.8.1.8). Catalysed by lipoyl synthase: lipA (BPLAN_166).
(3) From the substrate of step 1: Octanoyl-[acp] <=> [Glycine cleavage system H]-N6-octanoyl-L-lysine. Octanoyl-[acp] + Glycine cleavage system H <=> [Glycine cleavage system H]-N6-octanoyl-L-lysine + Acyl-carrier protein (R12428, EC 2.3.1.181). Catalysed by lipoyl(octanoyl) transferase: lipB.
(4) [Glycine cleavage system H]-N6-octanoyl-L-lysine <=> Dihydrolipoylprotein. [Glycine cleavage system H]-N6-octanoyl-L-lysine + [Fe-S] cluster scaffold protein carrying a [4Fe-4S]2+ cluster + 2 S-Adenosyl-L-methionine + 2 Reduced [2Fe-2S] ferredoxin + 8 H+ <=> Dihydrolipoylprotein + [Fe-S] cluster scaffold protein + 2 Hydrogen sulfide + 4 Fe2+ + 2 L-Methionine + 2 5'-Deoxyadenosine + 2 Oxidized [2Fe-2S] ferredoxin (R12424, EC 2.8.1.8). Catalysed by lipoyl synthase: lipA.

Phosphatidylethanolamine (PE) biosynthesis, PA => PS => PE (module M00093, complete in this genome)
(1) Phosphatidate <=> CDP-diacylglycerol. CTP + Phosphatidate <=> Diphosphate + CDP-diacylglycerol (R01799, EC 2.7.7.41). Catalysed by phosphatidate cytidylyltransferase: cdsA (BPLAN_412).
(2) CDP-diacylglycerol <=> Phosphatidylserine. CDP-diacylglycerol + L-Serine <=> CMP + Phosphatidylserine (R01800, EC 2.7.8.8). Catalysed by CDP-diacylglycerol---serine O-phosphatidyltransferase: pgsA (BPLAN_109).
(3) Phosphatidylserine <=> Phosphatidylethanolamine. Phosphatidylserine <=> Phosphatidylethanolamine + CO2 (R02055, EC 4.1.1.65). Catalysed by phosphatidylserine decarboxylase: BPLAN_411.

Cysteine biosynthesis, serine => cysteine (module M00021, complete in this genome)
(1) L-Serine <=> O-Acetyl-L-serine. L-Serine + Acetyl-CoA <=> O-Acetyl-L-serine + CoA (R00586, EC 2.3.1.30). Catalysed by serine O-acetyltransferase: cysE (BPLAN_362).
(2) O-Acetyl-L-serine + Hydrogen sulfide <=> L-Cysteine. O-Acetyl-L-serine + Hydrogen sulfide <=> L-Cysteine + Acetate (R00897, EC 2.5.1.47). Catalysed by cysteine synthase: cysK (BPLAN_361).

Tetrahydrofolate biosynthesis, GTP => THF (module M00126, partly present)
(1) GTP <=> Formamidopyrimidine nucleoside triphosphate. GTP + H2O <=> Formamidopyrimidine nucleoside triphosphate (R00428, EC 3.5.4.16). Catalysed by GTP cyclohydrolase IA: folE (BPLAN_070).
(2) Formamidopyrimidine nucleoside triphosphate <=> 2,5-Diaminopyrimidine nucleoside triphosphate. Formamidopyrimidine nucleoside triphosphate + H2O <=> 2,5-Diaminopyrimidine nucleoside triphosphate + Formate (R05046, EC 3.5.4.16). Catalysed by GTP cyclohydrolase IA: folE.
(3) 2,5-Diaminopyrimidine nucleoside triphosphate <=> 2,5-Diamino-6-(5'-triphosphoryl-3',4'-trihydroxy-2'-oxopentyl)-amino-4-oxopyrimidine (R05048, EC 3.5.4.16). Catalysed by GTP cyclohydrolase IA: folE.
(4) 2,5-Diamino-6-(5'-triphosphoryl-3',4'-trihydroxy-2'-oxopentyl)-amino-4-oxopyrimidine <=> 7,8-Dihydroneopterin 3'-triphosphate. 7,8-Dihydroneopterin 3'-triphosphate + H2O <=> 2,5-Diamino-6-(5'-triphosphoryl-3',4'-trihydroxy-2'-oxopentyl)-amino-4-oxopyrimidine (R04639, EC 3.5.4.16). Catalysed by GTP cyclohydrolase IA: folE.
(5) 7,8-Dihydroneopterin 3'-triphosphate <=> Dihydroneopterin phosphate. Reaction R04638. No gene is listed for this step.
(6) Dihydroneopterin phosphate <=> 7,8-Dihydroneopterin. Reaction R04621. No gene is listed for this step.
(7) 7,8-Dihydroneopterin <=> 6-(Hydroxymethyl)-7,8-dihydropterin. 7,8-Dihydroneopterin <=> Glycolaldehyde + 6-(Hydroxymethyl)-7,8-dihydropterin (R03504, EC 4.1.2.25). Catalysed by 7,8-dihydroneopterin aldolase/epimerase/oxygenase: folB (BPLAN_348).
(8) 6-(Hydroxymethyl)-7,8-dihydropterin <=> 6-Hydroxymethyl-7,8-dihydropterin diphosphate. Reaction R03503. No gene is listed for this step.
(9) From the product of step 7: 6-(Hydroxymethyl)-7,8-dihydropterin <=> Dihydropteroate. 6-(Hydroxymethyl)-7,8-dihydropterin + 4-Aminobenzoate <=> Dihydropteroate + H2O (R03066, EC 2.5.1.15). Catalysed by dihydropteroate synthase: folP (BPLAN_533).
(10) From the product of step 8: 6-Hydroxymethyl-7,8-dihydropterin diphosphate <=> Dihydropteroate. 6-Hydroxymethyl-7,8-dihydropterin diphosphate + 4-Aminobenzoate <=> Diphosphate + Dihydropteroate (R03067, EC 2.5.1.15). Catalysed by dihydropteroate synthase: folP.
(11) Dihydropteroate <=> Dihydrofolate. ATP + Dihydropteroate + L-Glutamate <=> ADP + Orthophosphate + Dihydrofolate (R02237, EC 6.3.2.12, 6.3.2.17). Catalysed by dihydrofolate synthase / folylpolyglutamate synthase: folC (BPLAN_453).
(12) Dihydrofolate <=> Tetrahydrofolate. Tetrahydrofolate + NAD+ <=> Dihydrofolate + NADH + H+ (R00936, EC 1.5.1.3). Catalysed by dihydrofolate reductase: folA (BPLAN_191). Alternatively: Tetrahydrofolate + NADP+ <=> Dihydrofolate + NADPH + H+ (R00939, EC 1.5.1.3). Catalysed by dihydrofolate reductase: folA.

De novo purine biosynthesis, PRPP + glutamine => IMP (module M00048, partly present)
(1) 5-Phospho-alpha-D-ribose 1-diphosphate + L-Glutamine <=> 5-Phosphoribosylamine. 5-Phosphoribosylamine + Diphosphate + L-Glutamate <=> L-Glutamine + 5-Phospho-alpha-D-ribose 1-diphosphate + H2O (R01072, EC 2.4.2.14). Catalysed by amidophosphoribosyltransferase: purF (BPLAN_156).
(2) 5-Phosphoribosylamine <=> 5'-Phosphoribosylglycinamide. ATP + 5-Phosphoribosylamine + Glycine <=> ADP + Orthophosphate + 5'-Phosphoribosylglycinamide (R04144, EC 6.3.4.13). Catalysed by phosphoribosylamine---glycine ligase: purD (BPLAN_160).
(3) 5'-Phosphoribosylglycinamide <=> 5'-Phosphoribosyl-N-formylglycinamide. 10-Formyltetrahydrofolate + 5'-Phosphoribosylglycinamide <=> Tetrahydrofolate + 5'-Phosphoribosyl-N-formylglycinamide (R04325, EC 2.1.2.2). Catalysed by phosphoribosylglycinamide formyltransferase 1: purN (BPLAN_158).
(4) 5'-Phosphoribosyl-N-formylglycinamide <=> 2-(Formamido)-N1-(5'-phosphoribosyl)acetamidine. ATP + 5'-Phosphoribosyl-N-formylglycinamide + L-Glutamine + H2O <=> ADP + Orthophosphate + 2-(Formamido)-N1-(5'-phosphoribosyl)acetamidine + L-Glutamate (R04463, EC 6.3.5.3). Catalysed by phosphoribosylformylglycinamidine synthase: purL (BPLAN_153).
(5) 2-(Formamido)-N1-(5'-phosphoribosyl)acetamidine <=> Aminoimidazole ribotide. ATP + 2-(Formamido)-N1-(5'-phosphoribosyl)acetamidine <=> ADP + Orthophosphate + Aminoimidazole ribotide (R04208, EC 6.3.3.1). Catalysed by phosphoribosylformylglycinamidine cyclo-ligase: purM (BPLAN_157).
(6) Aminoimidazole ribotide <=> 5-Carboxyamino-1-(5-phospho-D-ribosyl)imidazole. Reaction R07404. No gene is listed for this step.
(7) 5-Carboxyamino-1-(5-phospho-D-ribosyl)imidazole <=> 1-(5-Phospho-D-ribosyl)-5-amino-4-imidazolecarboxylate (R07405, EC 5.4.99.18). Catalysed by 5-(carboxyamino)imidazole ribonucleotide mutase: purE (BPLAN_154).
(8) 1-(5-Phospho-D-ribosyl)-5-amino-4-imidazolecarboxylate <=> 1-(5'-Phosphoribosyl)-5-amino-4-(N-succinocarboxamide)-imidazole. ATP + 1-(5-Phospho-D-ribosyl)-5-amino-4-imidazolecarboxylate + L-Aspartate <=> ADP + Orthophosphate + 1-(5'-Phosphoribosyl)-5-amino-4-(N-succinocarboxamide)-imidazole (R04591, EC 6.3.2.6). Catalysed by phosphoribosylaminoimidazole-succinocarboxamide synthase: purC (BPLAN_155).
(9) 1-(5'-Phosphoribosyl)-5-amino-4-(N-succinocarboxamide)-imidazole <=> 1-(5'-Phosphoribosyl)-5-amino-4-imidazolecarboxamide. 1-(5'-Phosphoribosyl)-5-amino-4-(N-succinocarboxamide)-imidazole <=> Fumarate + 1-(5'-Phosphoribosyl)-5-amino-4-imidazolecarboxamide (R04559, EC 4.3.2.2). Catalysed by adenylosuccinate lyase: purB.
(10) 1-(5'-Phosphoribosyl)-5-amino-4-imidazolecarboxamide <=> 1-(5'-Phosphoribosyl)-5-formamido-4-imidazolecarboxamide. 10-Formyltetrahydrofolate + 1-(5'-Phosphoribosyl)-5-amino-4-imidazolecarboxamide <=> Tetrahydrofolate + 1-(5'-Phosphoribosyl)-5-formamido-4-imidazolecarboxamide (R04560, EC 2.1.2.3). Catalysed by phosphoribosylaminoimidazolecarboxamide formyltransferase / IMP cyclohydrolase: purH (BPLAN_159).
(11) 1-(5'-Phosphoribosyl)-5-formamido-4-imidazolecarboxamide <=> IMP. IMP + H2O <=> 1-(5'-Phosphoribosyl)-5-formamido-4-imidazolecarboxamide (R01127, EC 3.5.4.10). Catalysed by phosphoribosylaminoimidazolecarboxamide formyltransferase / IMP cyclohydrolase: purH.

Lysine biosynthesis, succinyl-DAP pathway, aspartate => lysine (module M00016, partly present)
(1) L-Aspartate <=> 4-Phospho-L-aspartate. Reaction R00480 (thrA), as in step 1 of module M00527.
(2) 4-Phospho-L-aspartate <=> L-Aspartate 4-semialdehyde. Reaction R02291 (asd), as in step 2 of module M00527.
(3) L-Aspartate 4-semialdehyde <=> (2S,4S)-4-Hydroxy-2,3,4,5-tetrahydrodipicolinate. Reaction R10147 (dapA), as in step 3 of module M00527.
(4) (2S,4S)-4-Hydroxy-2,3,4,5-tetrahydrodipicolinate <=> 2,3,4,5-Tetrahydrodipicolinate. Reaction R04198 (dapB), as in step 4 of module M00527. Alternatively: Reaction R04199 (dapB), as in step 4 of module M00527.
(5) 2,3,4,5-Tetrahydrodipicolinate <=> N-Succinyl-2-L-amino-6-oxoheptanedioate. Succinyl-CoA + 2,3,4,5-Tetrahydrodipicolinate + H2O <=> CoA + N-Succinyl-2-L-amino-6-oxoheptanedioate (R04365, EC 2.3.1.117). Catalysed by 2,3,4,5-tetrahydropyridine-2,6-dicarboxylate N-succinyltransferase: dapD (BPLAN_173).
(6) N-Succinyl-2-L-amino-6-oxoheptanedioate <=> N-Succinyl-LL-2,6-diaminoheptanedioate. N-Succinyl-LL-2,6-diaminoheptanedioate + 2-Oxoglutarate <=> N-Succinyl-2-L-amino-6-oxoheptanedioate + L-Glutamate (R04475, EC 2.6.1.17). Catalysed by acetylornithine/N-succinyldiaminopimelate aminotransferase: BPLAN_012, argD (BPLAN_325).
(7) N-Succinyl-LL-2,6-diaminoheptanedioate <=> LL-2,6-Diaminoheptanedioate. Reaction R02734. No gene is listed for this step.
(8) LL-2,6-Diaminoheptanedioate <=> meso-2,6-Diaminoheptanedioate. Reaction R02735 (dapF), as in step 6 of module M00527.
(9) meso-2,6-Diaminoheptanedioate <=> L-Lysine. Reaction R00451 (lysA), as in step 7 of module M00527.

Riboflavin biosynthesis, plants and bacteria, GTP => riboflavin/FMN/FAD (module M00125, partly present)
(1) GTP <=> 2,5-Diamino-6-(5-phospho-D-ribosylamino)pyrimidin-4(3H)-one. GTP + 4 H2O <=> Formate + 2,5-Diamino-6-(5-phospho-D-ribosylamino)pyrimidin-4(3H)-one + 2 Orthophosphate (R00425, EC 3.5.4.25). Catalysed by 3,4-dihydroxy 2-butanone 4-phosphate synthase / GTP cyclohydrolase II: BPLAN_317.
(2) 2,5-Diamino-6-(5-phospho-D-ribosylamino)pyrimidin-4(3H)-one <=> 5-Amino-6-(5'-phosphoribosylamino)uracil. 2,5-Diamino-6-(5-phospho-D-ribosylamino)pyrimidin-4(3H)-one + H2O <=> 5-Amino-6-(5'-phosphoribosylamino)uracil + Ammonia (R03459, EC 3.5.4.26). Catalysed by diaminohydroxyphosphoribosylaminopyrimidine deaminase / 5-amino-6-(5-phosphoribosylamino)uracil reductase: ribD (BPLAN_491).
(3) 5-Amino-6-(5'-phosphoribosylamino)uracil <=> 5-Amino-6-(5'-phospho-D-ribitylamino)uracil. 5-Amino-6-(5'-phospho-D-ribitylamino)uracil + NADP+ <=> 5-Amino-6-(5'-phosphoribosylamino)uracil + NADPH + H+ (R03458, EC 1.1.1.193). Catalysed by diaminohydroxyphosphoribosylaminopyrimidine deaminase / 5-amino-6-(5-phosphoribosylamino)uracil reductase: ribD.
(4) 5-Amino-6-(5'-phospho-D-ribitylamino)uracil <=> 5-Amino-6-(1-D-ribitylamino)uracil. Reaction R07280. No gene is listed for this step.
(5) New starting compound: D-Ribulose 5-phosphate <=> L-3,4-Dihydroxybutan-2-one 4-phosphate. D-Ribulose 5-phosphate <=> L-3,4-Dihydroxybutan-2-one 4-phosphate + Formate (R07281, EC 4.1.99.12). Catalysed by 3,4-dihydroxy 2-butanone 4-phosphate synthase: BPLAN_317.
(6) 5-Amino-6-(1-D-ribitylamino)uracil + L-3,4-Dihydroxybutan-2-one 4-phosphate <=> 6,7-Dimethyl-8-(D-ribityl)lumazine. 5-Amino-6-(1-D-ribitylamino)uracil + L-3,4-Dihydroxybutan-2-one 4-phosphate <=> 6,7-Dimethyl-8-(D-ribityl)lumazine + 2 H2O + Orthophosphate (R04457, EC 2.5.1.78). Catalysed by 6,7-dimethyl-8-ribityllumazine synthase: ribE (BPLAN_094).
(7) 6,7-Dimethyl-8-(D-ribityl)lumazine <=> Riboflavin. 2 6,7-Dimethyl-8-(D-ribityl)lumazine <=> Riboflavin + 5-Amino-6-(1-D-ribitylamino)uracil (R00066, EC 2.5.1.9). Catalysed by riboflavin synthase: ribC (BPLAN_558).
(8) Riboflavin <=> FMN. ATP + Riboflavin <=> ADP + FMN (R00549, EC 2.7.1.26). Catalysed by riboflavin kinase / FMN adenylyltransferase: ribF (BPLAN_562).
(9) FMN <=> FAD. ATP + FMN <=> Diphosphate + FAD (R00161, EC 2.7.7.2). Catalysed by riboflavin kinase / FMN adenylyltransferase: ribF.

Menaquinone biosynthesis, chorismate (+ polyprenyl-PP) => menaquinol (module M00116, partly present)
(1) Chorismate <=> Isochorismate. Reaction R01717. No gene is listed for this step.
(2) Isochorismate <=> 2-Succinyl-5-enolpyruvyl-6-hydroxy-3-cyclohexene-1-carboxylate. Isochorismate + 2-Oxoglutarate <=> 2-Succinyl-5-enolpyruvyl-6-hydroxy-3-cyclohexene-1-carboxylate + CO2 (R08165, EC 2.2.1.9). Catalysed by 2-succinyl-5-enolpyruvyl-6-hydroxy-3-cyclohexene-1-carboxylate synthase: menD (BPLAN_577).
(3) 2-Succinyl-5-enolpyruvyl-6-hydroxy-3-cyclohexene-1-carboxylate <=> (1R,6R)-6-Hydroxy-2-succinylcyclohexa-2,4-diene-1-carboxylate. Reaction R08166. No gene is listed for this step.
(4) (1R,6R)-6-Hydroxy-2-succinylcyclohexa-2,4-diene-1-carboxylate <=> 2-Succinylbenzoate. Reaction R04031. No gene is listed for this step.
(5) 2-Succinylbenzoate <=> 2-Succinylbenzoyl-CoA. ATP + 2-Succinylbenzoate + CoA <=> AMP + Diphosphate + 2-Succinylbenzoyl-CoA (R04030, EC 6.2.1.26). Catalysed by o-succinylbenzoate---CoA ligase: menE (BPLAN_365).
(6) 2-Succinylbenzoyl-CoA <=> 1,4-Dihydroxy-2-naphthoyl-CoA. 2-Succinylbenzoyl-CoA <=> 1,4-Dihydroxy-2-naphthoyl-CoA + H2O (R07263, EC 4.1.3.36). Catalysed by naphthoate synthase: menB (BPLAN_369).
(7) 1,4-Dihydroxy-2-naphthoyl-CoA <=> 1,4-Dihydroxy-2-naphthoate. 1,4-Dihydroxy-2-naphthoyl-CoA + H2O <=> 1,4-Dihydroxy-2-naphthoate + CoA (R07262, EC 3.1.2.28). Catalysed by 1,4-dihydroxy-2-naphthoyl-CoA hydrolase: ybdB (BPLAN_444).
(8) 1,4-Dihydroxy-2-naphthoate + all-trans-Polyprenyl diphosphate <=> Demethylmenaquinol. all-trans-Polyprenyl diphosphate + 1,4-Dihydroxy-2-naphthoate <=> Demethylmenaquinol + Diphosphate + CO2 (R10757, EC 2.5.1.74). Catalysed by 1,4-dihydroxy-2-naphthoate polyprenyltransferase: menA (BPLAN_368).
(9) Demethylmenaquinol <=> Menaquinol. Demethylmenaquinol + S-Adenosyl-L-methionine <=> Menaquinol + S-Adenosyl-L-homocysteine (R09736, EC 2.1.1.163). Catalysed by demethylmenaquinone methyltransferase / 2-methoxy-6-polyprenyl-1,4-benzoquinol methylase: ubiE (BPLAN_525).

Pimeloyl-ACP biosynthesis, BioC-BioH pathway, malonyl-ACP => pimeloyl-ACP (module M00572, partly present)
(1) Malonyl-[acyl-carrier protein] <=> Malonyl-[acp] methyl ester. Reaction R09543. No gene is listed for this step.
(2) Malonyl-[acp] methyl ester <=> 3-Ketoglutaryl-[acp] methyl ester. Malonyl-[acp] methyl ester + Malonyl-[acyl-carrier protein] <=> 3-Ketoglutaryl-[acp] methyl ester + CO2 + Acyl-carrier protein (R10115, EC 2.3.1.179). Catalysed by 3-oxoacyl-[acyl-carrier-protein] synthase II: fabF.
(3) 3-Ketoglutaryl-[acp] methyl ester <=> 3-Hydroxyglutaryl-[acp] methyl ester. 3-Ketoglutaryl-[acp] methyl ester + NADPH + H+ <=> 3-Hydroxyglutaryl-[acp] methyl ester + NADP+ (R10116, EC 1.1.1.100). Catalysed by 3-oxoacyl-[acyl-carrier protein] reductase: fabG.
(4) 3-Hydroxyglutaryl-[acp] methyl ester <=> Enoylglutaryl-[acp] methyl ester. Reaction R10117. No gene is listed for this step.
(5) Enoylglutaryl-[acp] methyl ester <=> Glutaryl-[acp] methyl ester. Enoylglutaryl-[acp] methyl ester + NADPH + H+ <=> Glutaryl-[acp] methyl ester + NADP+ (R10118, EC 1.3.1.10). Catalysed by enoyl-[acyl-carrier protein] reductase I: fabI.
(6) Glutaryl-[acp] methyl ester <=> 3-Ketopimeloyl-[acp] methyl ester. Glutaryl-[acp] methyl ester + Malonyl-[acyl-carrier protein] <=> 3-Ketopimeloyl-[acp] methyl ester + CO2 + Acyl-carrier protein (R10119, EC 2.3.1.179). Catalysed by 3-oxoacyl-[acyl-carrier-protein] synthase II: fabF.
(7) 3-Ketopimeloyl-[acp] methyl ester <=> 3-Hydroxypimeloyl-[acp] methyl ester. 3-Ketopimeloyl-[acp] methyl ester + NADPH + H+ <=> 3-Hydroxypimeloyl-[acp] methyl ester + NADP+ (R10120, EC 1.1.1.100). Catalysed by 3-oxoacyl-[acyl-carrier protein] reductase: fabG.
(8) 3-Hydroxypimeloyl-[acp] methyl ester <=> Enoylpimeloyl-[acp] methyl ester. Reaction R10121. No gene is listed for this step.
(9) Enoylpimeloyl-[acp] methyl ester <=> Pimeloyl-[acyl-carrier protein] methyl ester. Enoylpimeloyl-[acp] methyl ester + NADPH + H+ <=> Pimeloyl-[acyl-carrier protein] methyl ester + NADP+ (R10122, EC 1.3.1.10). Catalysed by enoyl-[acyl-carrier protein] reductase I: fabI.
(10) Pimeloyl-[acyl-carrier protein] methyl ester <=> Pimeloyl-[acyl-carrier protein]. Reaction R09725. No gene is listed for this step.

Arginine biosynthesis, glutamate => acetylcitrulline => arginine (module M00845, partly present)
(1) L-Glutamate <=> N-Acetyl-L-glutamate. Reaction R00259. No gene is listed for this step.
(2) N-Acetyl-L-glutamate <=> N-Acetyl-L-glutamate 5-phosphate. ATP + N-Acetyl-L-glutamate <=> ADP + N-Acetyl-L-glutamate 5-phosphate (R02649, EC 2.7.2.8). Catalysed by acetylglutamate kinase: argB (BPLAN_321).
(3) N-Acetyl-L-glutamate 5-phosphate <=> N-Acetyl-L-glutamate 5-semialdehyde. N-Acetyl-L-glutamate 5-semialdehyde + Orthophosphate + NADP+ <=> N-Acetyl-L-glutamate 5-phosphate + NADPH + H+ (R03443, EC 1.2.1.38). Catalysed by N-acetyl-gamma-glutamyl-phosphate reductase: argC (BPLAN_326).
(4) N-Acetyl-L-glutamate 5-semialdehyde <=> N-Acetylornithine. N-Acetylornithine + 2-Oxoglutarate <=> N-Acetyl-L-glutamate 5-semialdehyde + L-Glutamate (R02283, EC 2.6.1.11). Catalysed by acetylornithine/N-succinyldiaminopimelate aminotransferase: BPLAN_012, argD.
(5) N-Acetylornithine + Carbamoyl phosphate <=> N-Acetyl-L-citrulline. Reaction R07245. No gene is listed for this step.
(6) N-Acetyl-L-citrulline <=> L-Citrulline. N-Acetyl-L-citrulline + H2O <=> Acetate + L-Citrulline (R09107, EC 3.5.1.16). Catalysed by acetylornithine deacetylase: BPLAN_320.
(7) L-Citrulline + L-Aspartate <=> N-(L-Arginino)succinate. ATP + L-Citrulline + L-Aspartate <=> AMP + Diphosphate + N-(L-Arginino)succinate (R01954, EC 6.3.4.5). Catalysed by argininosuccinate synthase: BPLAN_327.
(8) N-(L-Arginino)succinate <=> L-Arginine + Fumarate. N-(L-Arginino)succinate <=> Fumarate + L-Arginine (R01086, EC 4.3.2.1). Catalysed by argininosuccinate lyase: argH (BPLAN_276).

PreQ1 biosynthesis, GTP => 7-Aminomethyl-7-deazaguanine (module M00988, partly present)
(1) GTP <=> Formamidopyrimidine nucleoside triphosphate. Reaction R00428 (folE), as in step 1 of module M00126.
(2) Formamidopyrimidine nucleoside triphosphate <=> 2,5-Diaminopyrimidine nucleoside triphosphate. Reaction R05046 (folE), as in step 2 of module M00126.
(3) 2,5-Diaminopyrimidine nucleoside triphosphate <=> 2,5-Diamino-6-(5'-triphosphoryl-3',4'-trihydroxy-2'-oxopentyl)-amino-4-oxopyrimidine. Reaction R05048 (folE), as in step 3 of module M00126.
(4) 2,5-Diamino-6-(5'-triphosphoryl-3',4'-trihydroxy-2'-oxopentyl)-amino-4-oxopyrimidine <=> 7,8-Dihydroneopterin 3'-triphosphate. Reaction R04639 (folE), as in step 4 of module M00126.
(5) 7,8-Dihydroneopterin 3'-triphosphate <=> 6-Carboxy-5,6,7,8-tetrahydropterin. 7,8-Dihydroneopterin 3'-triphosphate + H2O <=> 6-Carboxy-5,6,7,8-tetrahydropterin + Acetaldehyde + Triphosphate (R09959, EC 4.1.2.50). Catalysed by 6-pyruvoyltetrahydropterin/6-carboxytetrahydropterin synthase: sscR (BPLAN_446).
(6) 6-Carboxy-5,6,7,8-tetrahydropterin <=> 7-Carboxy-7-carbaguanine. 6-Carboxy-5,6,7,8-tetrahydropterin <=> 7-Carboxy-7-carbaguanine + Ammonia (R10002, EC 4.3.99.3). Catalysed by 7-carboxy-7-deazaguanine synthase: BPLAN_199.
(7) 7-Carboxy-7-carbaguanine <=> 7-Cyano-7-carbaguanine. Reaction R09978. No gene is listed for this step.
(8) 7-Cyano-7-carbaguanine <=> 7-Aminomethyl-7-carbaguanine. Reaction R07605. No gene is listed for this step.

Shikimate pathway, phosphoenolpyruvate + erythrose-4P => chorismate (module M00022, partly present)
(1) Phosphoenolpyruvate + D-Erythrose 4-phosphate <=> 2-Dehydro-3-deoxy-D-arabino-heptonate 7-phosphate. Reaction R01826. No gene is listed for this step.
(2) 2-Dehydro-3-deoxy-D-arabino-heptonate 7-phosphate <=> 3-Dehydroquinate. 2-Dehydro-3-deoxy-D-arabino-heptonate 7-phosphate <=> 3-Dehydroquinate + Orthophosphate (R03083, EC 4.2.3.4). Catalysed by 3-dehydroquinate synthase: aroB (BPLAN_146).
(3) 3-Dehydroquinate <=> 3-Dehydroshikimate. 3-Dehydroquinate <=> 3-Dehydroshikimate + H2O (R03084, EC 4.2.1.10). Catalysed by 3-dehydroquinate dehydratase II: aroD (BPLAN_551).
(4) 3-Dehydroshikimate <=> Shikimate. Reaction R02413. No gene is listed for this step.
(5) Shikimate <=> Shikimate 3-phosphate. ATP + Shikimate <=> ADP + Shikimate 3-phosphate (R02412, EC 2.7.1.71). Catalysed by shikimate kinase: aroK (BPLAN_210).
(6) Shikimate 3-phosphate <=> 5-O-(1-Carboxyvinyl)-3-phosphoshikimate. Phosphoenolpyruvate + Shikimate 3-phosphate <=> Orthophosphate + 5-O-(1-Carboxyvinyl)-3-phosphoshikimate (R03460, EC 2.5.1.19). Catalysed by 3-phosphoshikimate 1-carboxyvinyltransferase: aroA (BPLAN_236).
(7) 5-O-(1-Carboxyvinyl)-3-phosphoshikimate <=> Chorismate. 5-O-(1-Carboxyvinyl)-3-phosphoshikimate <=> Chorismate + Orthophosphate (R01714, EC 4.2.3.5). Catalysed by chorismate synthase: aroC (BPLAN_450).

Pyrimidine deoxyribonucleotide biosynthesis, UDP => dTTP (module M00938, partly present)
(1) UDP <=> dUDP. Reaction R02018 (nrdE, nrdF), as in step 7 of module M00053.
(2) dUDP <=> dUTP. Reaction R02331 (ndk), as in step 8 of module M00053.
(3) dUTP <=> dUMP. dUTP + H2O <=> dUMP + Diphosphate (R02100, EC 3.6.1.23). Catalysed by dUTP diphosphatase: dut (BPLAN_035), dut (BPLAN_p001).
(4) dUMP <=> dTMP. dUMP + 5,10-Methylenetetrahydrofolate <=> Dihydrofolate + dTMP (R02101, EC 2.1.1.45). Catalysed by thymidylate synthase: thyA (BPLAN_141).
(5) dTMP <=> dTDP. Reaction R02094. No gene is listed for this step.
(6) dTDP <=> dTTP. ATP + dTDP <=> ADP + dTTP (R02093, EC 2.7.4.6). Catalysed by nucleoside-diphosphate kinase: ndk.

UDP-MurNAc biosynthesis, Fru-6P => UDP-MurNAc (module M00995, partly present)
(1) D-Fructose 6-phosphate <=> D-Glucosamine 6-phosphate. L-Glutamine + D-Fructose 6-phosphate <=> L-Glutamate + D-Glucosamine 6-phosphate (R00768, EC 2.6.1.16). Catalysed by glutamine---fructose-6-phosphate transaminase (isomerizing): glmS (BPLAN_351).
(2) D-Glucosamine 6-phosphate <=> alpha-D-Glucosamine 1-phosphate. Reaction R02060. No gene is listed for this step.
(3) alpha-D-Glucosamine 1-phosphate <=> N-Acetyl-alpha-D-glucosamine 1-phosphate. Reaction R05332. No gene is listed for this step.
(4) N-Acetyl-alpha-D-glucosamine 1-phosphate <=> UDP-N-acetyl-alpha-D-glucosamine. Reaction R00416. No gene is listed for this step.
(5) UDP-N-acetyl-alpha-D-glucosamine <=> UDP-N-acetyl-3-(1-carboxyvinyl)-D-glucosamine. Phosphoenolpyruvate + UDP-N-acetyl-alpha-D-glucosamine <=> UDP-N-acetyl-3-(1-carboxyvinyl)-D-glucosamine + Orthophosphate (R00660, EC 2.5.1.7). Catalysed by UDP-N-acetylglucosamine 1-carboxyvinyltransferase: murA (BPLAN_499).
(6) UDP-N-acetyl-3-(1-carboxyvinyl)-D-glucosamine <=> UDP-N-acetylmuramate. UDP-N-acetylmuramate + NAD+ <=> UDP-N-acetyl-3-(1-carboxyvinyl)-D-glucosamine + NADH + H+ (R03191, EC 1.3.1.98). Catalysed by UDP-N-acetylmuramate dehydrogenase: murB (BPLAN_266). Alternatively: UDP-N-acetylmuramate + NADP+ <=> UDP-N-acetyl-3-(1-carboxyvinyl)-D-glucosamine + NADPH + H+ (R03192, EC 1.3.1.98). Catalysed by UDP-N-acetylmuramate dehydrogenase: murB.

Phenylalanine biosynthesis, chorismate => phenylpyruvate => phenylalanine (module M00024, partly present)
(1) Chorismate <=> Prephenate (R01715, EC 5.4.99.5). Catalysed by chorismate mutase: BPLAN_296.
(2) Prephenate <=> Phenylpyruvate. Prephenate <=> Phenylpyruvate + H2O + CO2 (R01373, EC 4.2.1.51). Catalysed by prephenate dehydratase: pheA (BPLAN_299).
(3) Phenylpyruvate <=> L-Phenylalanine. L-Phenylalanine + 2-Oxoglutarate <=> Phenylpyruvate + L-Glutamate (R00694, EC 2.6.1.1, 2.6.1.9). Catalysed by aspartate aminotransferase: aspC (BPLAN_285); histidinol-phosphate aminotransferase: hisC.

Tyrosine biosynthesis, chorismate => HPP => tyrosine (module M00025, partly present)
(1) Chorismate <=> Prephenate. Reaction R01715 (BPLAN_296), as in step 1 of module M00024.
(2) Prephenate <=> 3-(4-Hydroxyphenyl)pyruvate. Prephenate + NAD+ <=> 3-(4-Hydroxyphenyl)pyruvate + CO2 + NADH + H+ (R01728, EC 1.3.1.12). Catalysed by prephenate dehydrogenase: tyrA (BPLAN_297).
(3) 3-(4-Hydroxyphenyl)pyruvate <=> L-Tyrosine. L-Tyrosine + 2-Oxoglutarate <=> 3-(4-Hydroxyphenyl)pyruvate + L-Glutamate (R00734, EC 2.6.1.1, 2.6.1.9). Catalysed by aspartate aminotransferase: aspC; histidinol-phosphate aminotransferase: hisC.

Coenzyme A biosynthesis, pantothenate => CoA (module M00120, partly present)
(1) Pantothenate <=> D-4'-Phosphopantothenate. ATP + Pantothenate <=> ADP + D-4'-Phosphopantothenate (R03018, EC 2.7.1.33). Catalysed by type III pantothenate kinase: yigI (BPLAN_503).
(2) D-4'-Phosphopantothenate <=> (R)-4'-Phosphopantothenoyl-L-cysteine. Reaction R04230 or R04231. No gene is listed for this step.
(3) (R)-4'-Phosphopantothenoyl-L-cysteine <=> Pantetheine 4'-phosphate. Reaction R03269. No gene is listed for this step.
(4) Pantetheine 4'-phosphate <=> Dephospho-CoA. ATP + Pantetheine 4'-phosphate <=> Diphosphate + Dephospho-CoA (R03035, EC 2.7.7.3). Catalysed by pantetheine-phosphate adenylyltransferase: coaD (BPLAN_354).
(5) Dephospho-CoA <=> CoA. ATP + Dephospho-CoA <=> ADP + CoA (R00130, EC 2.7.1.24). Catalysed by dephospho-CoA kinase: coaE (BPLAN_440).

Isoleucine biosynthesis, pyruvate => 2-oxobutanoate (module M00535, partly present)
(1) Pyruvate <=> (R)-2-Methylmalate. Reaction R07399. No gene is listed for this step.
(2) (R)-2-Methylmalate <=> 2-Methylmaleate. (R)-2-Methylmalate <=> 2-Methylmaleate + H2O (R03896, EC 4.2.1.35). Catalysed by 3-isopropylmalate/(R)-2-methylmalate dehydratase large subunit: leuC; 3-isopropylmalate/(R)-2-methylmalate dehydratase small subunit: leuD.
(3) 2-Methylmaleate <=> D-erythro-3-Methylmalate. 2-Methylmaleate + H2O <=> D-erythro-3-Methylmalate (R03898, EC 4.2.1.35). Catalysed by 3-isopropylmalate/(R)-2-methylmalate dehydratase large subunit: leuC; 3-isopropylmalate/(R)-2-methylmalate dehydratase small subunit: leuD.
(4) D-erythro-3-Methylmalate <=> 2-Oxobutanoate. 2-Oxobutanoate + CO2 + NADH + H+ <=> D-erythro-3-Methylmalate + NAD+ (R00994, EC 1.1.1.85). Catalysed by 3-isopropylmalate dehydrogenase: leuB.

Serine biosynthesis, glycerate-3P => serine (module M00020, partly present)
(1) 3-Phospho-D-glycerate <=> 3-Phosphonooxypyruvate. 3-Phospho-D-glycerate + NAD+ <=> 3-Phosphonooxypyruvate + NADH + H+ (R01513, EC 1.1.1.95). Catalysed by D-3-phosphoglycerate dehydrogenase / 2-oxoglutarate reductase: serA (BPLAN_357).
(2) 3-Phosphonooxypyruvate <=> O-Phospho-L-serine. O-Phospho-L-serine + 2-Oxoglutarate <=> 3-Phosphonooxypyruvate + L-Glutamate (R04173, EC 2.6.1.52). Catalysed by phosphoserine aminotransferase: serC (BPLAN_212).
(3) O-Phospho-L-serine <=> L-Serine. Reaction R00582. No gene is listed for this step.

Guanine ribonucleotide degradation, GMP => Urate (module M00959, partly present)
(1) GMP <=> Guanosine. GMP + H2O <=> Guanosine + Orthophosphate (R01227, EC 3.1.3.5). Catalysed by 5'/3'-nucleotidase: surE (BPLAN_149).
(2) Guanosine <=> Guanine. Guanosine + Orthophosphate <=> Guanine + alpha-D-Ribose 1-phosphate (R02147, EC 2.4.2.1). Catalysed by purine-nucleoside phosphorylase: xapA (BPLAN_265).
(3) Guanine <=> Xanthine. Reaction R01676. No gene is listed for this step.
(4) Xanthine <=> Urate. Reaction R02103 or R02107. No gene is listed for this step.

Further reactions
* 2-Oxoglutarate <=> L-Glutamate. L-Glutamate + NADP+ + H2O <=> 2-Oxoglutarate + Ammonia + NADPH + H+ (R00248, EC 1.4.1.3). Catalysed by glutamate dehydrogenase (NAD(P)+): gdhA (BPLAN_514).
* D-Erythrose 4-phosphate + Glycerone phosphate <=> Sedoheptulose 1,7-bisphosphate. Sedoheptulose 1,7-bisphosphate <=> Glycerone phosphate + D-Erythrose 4-phosphate (R01829, EC 4.1.2.13). Catalysed by fructose-bisphosphate aldolase, class II: fbaA.
* L-Methionine <=> S-Adenosyl-L-methionine. Orthophosphate + Diphosphate + S-Adenosyl-L-methionine <=> ATP + L-Methionine + H2O (R00177, EC 2.5.1.6). Catalysed by S-adenosylmethionine synthetase: metK (BPLAN_295).
* Uroporphyrinogen III <=> Precorrin 2. 2 S-Adenosyl-L-methionine + Uroporphyrinogen III <=> 2 S-Adenosyl-L-homocysteine + Precorrin 2 (R03194, EC 2.1.1.107). Catalysed by uroporphyrin-III C-methyltransferase: cysG (BPLAN_360).
* (R)-Mevalonate <=> (R)-5-Phosphomevalonate. ATP + (R)-Mevalonate <=> ADP + (R)-5-Phosphomevalonate (R02245, EC 2.7.1.36). Catalysed by mevalonate kinase: mvaK (BPLAN_549).
* Isopentenyl diphosphate <=> Dimethylallyl diphosphate (R01123, EC 5.3.3.2). Catalysed by isopentenyl-diphosphate Delta-isomerase: idi (BPLAN_445).
* 5-Oxopentanoate <=> Glutarate. 5-Oxopentanoate + NAD+ + H2O <=> Glutarate + NADH + H+ (R02401, EC 1.2.1.20). Catalysed by succinate-semialdehyde dehydrogenase / glutarate-semialdehyde dehydrogenase: sad (BPLAN_519).
* UDP-3-O-(3-hydroxytetradecanoyl)-N-acetylglucosamine <=> UDP-3-O-(3-hydroxytetradecanoyl)-D-glucosamine. UDP-3-O-(3-hydroxytetradecanoyl)-N-acetylglucosamine + H2O <=> UDP-3-O-(3-hydroxytetradecanoyl)-D-glucosamine + Acetate (R04587, EC 3.5.1.108). Catalysed by UDP-3-O-[3-hydroxymyristoyl] N-acetylglucosamine deacetylase / 3-hydroxyacyl-[acyl-carrier-protein] dehydratase: lpxC.
* L-Glutamate <=> L-Glutamyl-tRNA(Glu). tRNA(Glu) + L-Glutamate + ATP <=> L-Glutamyl-tRNA(Glu) + Diphosphate + AMP (R05578, EC 6.1.1.17). Catalysed by glutamyl-tRNA synthetase: gltX (BPLAN_304).
* Porphobilinogen <=> Hydroxymethylbilane. 4 Porphobilinogen + H2O <=> Hydroxymethylbilane + 4 Ammonia (R00084, EC 2.5.1.61). Catalysed by hydroxymethylbilane synthase: hemC (BPLAN_067).
* Hydroxymethylbilane <=> Uroporphyrinogen III. Hydroxymethylbilane <=> Uroporphyrinogen III + H2O (R03165, EC 4.2.1.75). Catalysed by uroporphyrinogen-III synthase: BPLAN_350.
* 2-Methoxy-6-all-trans-polyprenyl-1,4-benzoquinol <=> 5-Methoxy-2-methyl-3-(all-trans-polyprenyl)benzene-1,4-diol. S-Adenosyl-L-methionine + 2-Methoxy-6-all-trans-polyprenyl-1,4-benzoquinol <=> S-Adenosyl-L-homocysteine + 5-Methoxy-2-methyl-3-(all-trans-polyprenyl)benzene-1,4-diol (R09737, EC 2.1.1.201). Catalysed by demethylmenaquinone methyltransferase / 2-methoxy-6-polyprenyl-1,4-benzoquinol methylase: ubiE.
* L-Homocysteine <=> L-Methionine. 5-Methyltetrahydropteroyltri-L-glutamate + L-Homocysteine <=> Tetrahydropteroyltri-L-glutamate + L-Methionine (R04405, EC 2.1.1.14). Catalysed by 5-methyltetrahydropteroyltriglutamate--homocysteine methyltransferase: metE (BPLAN_521).
* Nicotinate D-ribonucleotide <=> Deamino-NAD+. ATP + Nicotinate D-ribonucleotide <=> Diphosphate + Deamino-NAD+ (R03005, EC 2.7.7.18). Catalysed by nicotinate-nucleotide adenylyltransferase: nadD (BPLAN_313).
* Deamino-NAD+ <=> NAD+. ATP + Deamino-NAD+ + Ammonia <=> AMP + Diphosphate + NAD+ (R00189, EC 6.3.1.5). Catalysed by NAD+ synthase: nadE (BPLAN_069).
* L-Leucine <=> 4-Methyl-2-oxopentanoate. L-Leucine + 2-Oxoglutarate <=> 4-Methyl-2-oxopentanoate + L-Glutamate (R01090, EC 2.6.1.42). Catalysed by branched-chain amino acid aminotransferase: ilvE.
* D-Mannose 6-phosphate <=> D-Mannose 1-phosphate (R01818, EC 5.4.2.8). Catalysed by phosphomannomutase: BPLAN_476.
* Oxaloacetate <=> L-Aspartate. L-Aspartate + 2-Oxoglutarate <=> Oxaloacetate + L-Glutamate (R00355, EC 2.6.1.1). Catalysed by aspartate aminotransferase: aspC.
* Anthraniloyl-CoA <=> 2-Methylquinolin-4-ol. Anthraniloyl-CoA + 2 Malonyl-CoA <=> 2-Methylquinolin-4-ol + 3 CO2 + 3 CoA (R12049, EC 2.3.1.-). Catalysed by acyl carrier protein: acpP (BPLAN_556).
* Indoleglycerol phosphate <=> Indole. Indoleglycerol phosphate <=> Indole + D-Glyceraldehyde 3-phosphate (R02340, EC 4.2.1.20). Catalysed by tryptophan synthase alpha chain: trpA; tryptophan synthase beta chain: trpB.
